Pathway: Biosynthesis of various plant secondary metabolites - Legionella pneumophila subsp. pneumophila Lorraine (serogroup 1)
KEGG pathway lpo00999
Organism: Legionella pneumophila subsp. pneumophila Lorraine (serogroup 1) (Prokaryotes > Bacteria > other Gammaproteobacteria > Legionella)
Projected from a reference pathway through KEGG orthologs, so not all of it need apply to this organism.
Class: Metabolism > Biosynthesis of other secondary metabolites

## Reactions
  L-Methionine => S-Adenosyl-L-methionine. Orthophosphate + Diphosphate + S-Adenosyl-L-methionine <=> ATP + L-Methionine + H2O (R00177, EC 2.5.1.6). Catalysed by S-adenosylmethionine synthetase: metK (LPO_2122).
  3-Dehydroshikimate => 3,5-Dehydroshikimate. 3-Dehydroshikimate + NADP+ <=> 3,5-Dehydroshikimate + NADPH + H+ (R12885, EC 1.1.1.25). Catalysed by shikimate dehydrogenase: aroE (LPO_3100).
